# Inositol phosphate metabolism - Mycobacterium leprae Br4923
KEGG pathway mlb00562
Organism: Mycobacterium leprae Br4923 (Prokaryotes > Bacteria > Actinomycetota > Mycobacterium)
Genes are placed on KEGG's reference pathway by orthology. The organism may not use every step.
Only part of this genome's gene assignments is listed here.
Class: Metabolism > Carbohydrate metabolism

## Reactions
  1D-myo-Inositol 3-phosphate => myo-Inositol. 1D-myo-Inositol 3-phosphate + H2O <=> myo-Inositol + Orthophosphate (R01187, EC 3.1.3.25). Catalysed by myo-inositol-1(or 4)-monophosphatase: suhB (MLBr01024).
  Inositol 1-phosphate => myo-Inositol. Inositol 1-phosphate + H2O <=> myo-Inositol + Orthophosphate (R01185, EC 3.1.3.25). Catalysed by myo-inositol-1(or 4)-monophosphatase: suhB.
  Glycerone phosphate => D-Glyceraldehyde 3-phosphate. D-Glyceraldehyde 3-phosphate <=> Glycerone phosphate (R01015, EC 5.3.1.1). Catalysed by triosephosphate isomerase (TIM): tpi (MLBr00572).
  1D-myo-Inositol 3-phosphate => 1-Phosphatidyl-1D-myo-inositol 3-phosphate. 1D-myo-Inositol 3-phosphate + CDP-diacylglycerol <=> 1-Phosphatidyl-1D-myo-inositol 3-phosphate + CMP (R13328, EC 2.7.8.-). Catalysed by phosphatidylinositol phosphate synthase: pgsA (MLBr00454).
  myo-Inositol 4-phosphate => myo-Inositol. myo-Inositol 4-phosphate + H2O <=> myo-Inositol + Orthophosphate (R01186, EC 3.1.3.25). Catalysed by myo-inositol-1(or 4)-monophosphatase: suhB.
  D-Glucose 6-phosphate <=> 1D-myo-Inositol 3-phosphate (R07324, EC 5.5.1.4). Catalysed by myo-inositol-1-phosphate synthase: MLBr00396.
